# Sulfur Metabolism (Butanesulfonate) (SMP0441517)

Organism: Escherichia coli 042
Category: Metabolite Pathway / Metabolic

## Description
The sulfur metabolism pathway starts in three possible ways. The first is the uptake of sulfate through an active transport reaction via a sulfate transport system containing an ATP-binding protein which hydrolyses ATP. Sulfate is converted by the sulfate adenylyltransferase enzymatic complex to adenosine phosphosulfate through the addition of adenine from a molecule of ATP, along with one phosphate group. Adenosine phosphosulfate is further converted to phoaphoadenosine phosphosulfate through an ATP hydrolysis and dehydrogenation reaction by the adenylyl-sulfate kinase. Phoaphoadenosine phosphosulfate is finally dehydrogenated and converted to sulfite by phosphoadenosine phosphosulfate reductase. This reaction requires magnesium, and adenosine 3',5'-diphosphate is the bi-product. A thioredoxin is also oxidized. Sulfite can also be produced from the dehydrogenation of cyanide along with the conversion of thiosulfate to thiocyanate by the thiosulfate sulfurtransferase enzymatic complex. Sulfite next undergoes a series of reactions that lead to the production of pyruvic acid, which is a precursor for pathways such as gluconeogenesis. The first reaction in this series is the conversion of sulfite to hydrogen sulfide through hygrogenation and the deoxygenation of sulfite to form a water molecule. The reaction is catalyzed by the sulfite reductase [NADPH] flavoprotein alpha and beta components. Siroheme, 4Fe-4S, flavin mononucleotide, and FAD function as cofactors or prosthetic groups. Hydrogen sulfide next undergoes dehydrogenation in a reversible reaction to form L-Cysteine and acetic acid, via the cysteine synthase complex and the coenzyme pyridoxal 5'-phosphate. L-Cysteine is dehydrogenated and converted to 2-aminoacrylic acid (a bronsted acid) and hydrogen sulfide(which may be reused) by a larger enzymatic complex composed of cysteine synthase A/B, protein malY, cystathionine-β-lyase, and tryptophanase, along with the coenzyme pyridoxal 5'-phosphate. 2-aminoacrylic acid isomerizes to 2-iminopropanoate, which along with a water molecule and a hydrogen ion is lastly converted to pyruvic acid and ammonium in a spontaneous fashion. The second possible initial starting point for sulfur metabolism is the import of taurine(an alternate sulfur source) into the cytoplasm via the taurine ABC transporter complex. Taurine, oxoglutaric acid, and oxygen are converted to sulfite by the alpha-ketoglutarate-dependent taurine dioxygenase. Carbon dioxide, succinic acid, and aminoacetaldehyde are bi-products of this reaction. Sulfite next enters pyruvic acid synthesis as already described. The third variant of sulfur metabolism starts with the import of an alkyl sulfate, in this case 1-butanesulfonate, into the cytoplasm via an aliphatic sulfonate ABC transporter complex which hydrolyses ATP. 1-butanesulfonate is dehydrogenated and along with oxygen is converted to sulfite and betaine aldehyde by the FMNH2-dependent alkanesulfonate monooxygenase enzyme. Water and flavin mononucleotide(which is used in a subsequent reaction as a prosthetic group) are also produced. Sulfite is next converted to pyruvic acid by the process already described.

## References
PMID 2185135, PMID 1316900, PMID 9278503, PMID 16738553, PMID 1332767, PMID 8955387, PMID 3045764, PMID 1712397, PMID 9097039, PMID 14672665, PMID 7982894, PMID 9205837